One subsystem of Ruminococcus flavefaciens_17 (mohammadrezazargar/cowmunity1.0), a genome-scale metabolic model of Ruminococcus flavefaciens 17: 7 reactions and 7 genes.
The model file names no subsystems; reactions are grouped by the subsystem or pathway that their identifiers have in BiGG, VMH, KEGG or MetaCyc, so a group may be only a fragment of its pathway.

- LL-2,6-Diaminopimelate <-> meso-2,6-Diaminopimelate in the cytosol_0. LL-2,6-Diaminoheptanedioate 2-epimerase (EC 5.1.1.7), encoded by fig|1030842.4.peg.602.
- H+ + meso-2,6-Diaminopimelate -> CO2 + L-Lysine in the cytosol_0. meso-2,6-diaminoheptanedioate carboxy-lyase (L-lysine-forming) (EC 4.1.1.20), encoded by fig|1030842.4.peg.1782 or fig|1030842.4.peg.725.
- H2O + NADP + meso-2,6-Diaminopimelate <-> NADPH + NH3 + H+ + L-2-Amino-6-oxopimelate in the cytosol_0. meso-2,6-diaminoheptanedioate:NADP+ oxidoreductase (deaminating) (EC 1.4.1.16), encoded by fig|1030842.4.peg.1347 or fig|1030842.4.peg.1346.
- L-2-Amino-6-oxopimelate -> H2O + H+ + tetrahydrodipicolinate in the cytosol_0. rxn03012 (EC 3.5.99.-), encoded by unknown gene.
- ATP + meso-2,6-Diaminopimelate + UDP-N-acetylmuramoyl-L-alanyl-D-glutamate -> ADP + Phosphate + H+ + UDP-N-acetylmuramoyl-L-alanyl-D-gamma-glutamyl-meso-2-6-diaminopimelate in the cytosol_0. UDP-N-acetylmuramoyl-L-alanyl-D-glutamate:(L)-meso-2,6-diaminoheptanedioate gamma-ligase (ADP-forming) (EC 6.3.2.13), encoded by fig|1030842.4.peg.349.
- ATP + Ala-Ala + UDP-N-acetylmuramoyl-L-alanyl-D-gamma-glutamyl-meso-2-6-diaminopimelate -> ADP + Phosphate + H+ + UDP-N-acetylmuramoyl-L-alanyl-D-glutamyl-6-carboxy-L-lysyl-D-alanyl- D-alanine in the cytosol_0. UDP-N-acetylmuramoyl-L-alanyl-D-glutamyl-meso-2,6-diaminoheptanedioate:D-alanyl-D-alanine ligase(ADP-forming) (EC 6.3.2.10, 6.3.2.15), encoded by unknown gene.
- 2-Oxoglutarate + LL-2,6-Diaminopimelate -> H2O + L-Glutamate + H+ + tetrahydrodipicolinate in the cytosol_0. LL-2,6-diaminoheptanedioate:2-oxoglutarate aminotransferase (EC 2.6.1.83), encoded by fig|1030842.4.peg.601.

Genes: fig|1030842.4.peg.1782, fig|1030842.4.peg.725, fig|1030842.4.peg.602, fig|1030842.4.peg.1347, fig|1030842.4.peg.1346, fig|1030842.4.peg.349, fig|1030842.4.peg.601

Subsystem: Lysine biosynthesis